Streptococcus pneumoniae R6 SEED model (ModelSEED/ProjectNotebooks): Formaldehyde assimilation: Ribulose monophosphate pathway
Organism: Streptococcus pneumoniae R6
9 reactions and 8 genes.

1. beta-D-Glucose 6-phosphate ketol-isomerase, EC 5.3.1.9
   beta-D-Glucose 6-phosphate <-> D-fructose-6-phosphate  (cytosol)
   Genes: peg.1879

2. D-Glucose-6-phosphate ketol-isomerase, EC 5.3.1.9
   D-glucose-6-phosphate <-> D-fructose-6-phosphate  (cytosol)
   Genes: peg.1879

3. L-Glutamine:D-fructose-6-phosphate aminotransferase (hexose, EC 2.6.1.16
   L-Glutamine + D-fructose-6-phosphate <-> L-Glutamate + D-Glucosamine phosphate  (cytosol)
   Genes: peg.245

4. D-Glucosamine-6-phosphate ketol-isomerase(deaminating), EC 3.5.99.6
   H2O + D-Glucosamine phosphate -> NH3 + D-fructose-6-phosphate  (cytosol)
   Genes: peg.2074

5. D-Glucose-6-phosphate:NADP+ 1-oxoreductase, EC 1.1.1.49
   NADP + D-glucose-6-phosphate <-> NADPH + H+ + 6-phospho-D-glucono-1-5-lactone  (cytosol)
   Genes: peg.1121

6. 6-Phospho-D-glucono-1,5-lactone lactonohydrolase, EC 3.1.1.31
   H2O + 6-phospho-D-glucono-1-5-lactone <-> H+ + 6-Phospho-D-gluconate  (cytosol)
   Genes: peg.1357

7. 6-Phospho-D-gluconate:NADP+ 2-oxidoreductase (decarboxylating), EC 1.1.1.44
   NADP + 6-Phospho-D-gluconate -> NADPH + CO2 + D-Ribulose5-phosphate  (cytosol)
   Genes: peg.335

8. D-Fructose-1,6-bisphosphate D-glyceraldehyde-3-phosphate-lyase, EC 4.1.2.13
   D-fructose-1,6-bisphosphate <-> Glycerone-phosphate + Glyceraldehyde3-phosphate  (cytosol)
   Genes: peg.530

9. 2-dehydro-3-deoxy-D-gluconate-6-phosphate, EC 4.1.2.14
   2-Keto-3-deoxy-6-phosphogluconate <-> Pyruvate + Glyceraldehyde3-phosphate  (cytosol)
   Genes: peg.287